Dimethyl Sulfoxide Electron Transfer (SMP0462425)

Organism: Escherichia coli W
Category: Metabolite Pathway / Metabolic
Propagated by homology from SMP0001906

Summary:
The pathway can start in various spots. First step in this case starts with NADH interacting with a menaquinone oxidoreductase resulting in the release of a NADH and a hydrogen Ion, at the same time in the inner membrane a menaquinone interacts with 2 electrons and 2 hydrogen ions thus releasing a menaquinol. This allows for 4 hydrogen ions to be transferred from the cytosol to the periplasmic space. The menaquinol then interacts with a dimethyl sulfoxide reductase resulting in the release of 2 hydrogen ion and 2 electrons. At the same time dimethyl sulfoxide and 2 hydrogen ions interact with the enzyme resulting in the release of a dimethyl sulfide and a water molecule, this reaction happening in the periplasmic space. The second set of reactions starts with a hydrogen interacting with a menaquinone oxidoreductase resulting in the release of two electrons being released into the inner membrane which then react with with 2 hydrogen ion and a menaquinone to produce a menaquinol. This menaquinol then reacts with a trimethylamine N-oxide reductase following the same steps as mentioned before. The third set of reactions starts with with formate interacting with a formate dehydrogenase-O resulting in a release of carbon dioxide and a hydrogen ion, this releases 2 electrons that interact with a menaquinone and two hydrogen ions. This releases a menaquinol which then reacts with a trimethylamine N-oxide reductase following the same steps as mentioned before

References:
PMID 7690854, PMID 9205837, PMID 9278503, PMID 8366049, PMID 8157582